One subsystem of Path2Models BMID000000140703, a genome-scale metabolic model of Rhodopseudomonas palustris (strain HaA2): 23 reactions and 50 genes.
The model assigns no subsystems; reactions are grouped by the KEGG pathway of their KEGG reaction, so a group may be only a fragment of its pathway. Arrows are two-way because the pipeline did not curate directions.

- H(+) + L-glutamine zwitterion + ADP + phosphate <-> NH4(+) + ATP + L-glutamate in the intracellular. L-Glutamate:ammonia ligase (ADP-forming) (EC 6.3.1.2), encoded by RPB_1135 or RPB_1405 or RPB_2269 or RPB_2558 or RPB_1403 or MetaCyc_GHF1_1153_MONOMER or MetaCyc_GHF1_1423_MONOMER or MetaCyc_GHF1_2298_MONOMER or MetaCyc_GHF1_2589_MONOMER.
- H(+) + 2-oxoglutarate + L-glutamine zwitterion + NADPH <-> NADP(+) + 2 L-glutamate in the intracellular. L-Glutamate:NADP+ oxidoreductase (transaminating) (EC 1.4.1.13), encoded by RPB_0850 or RPB_4530 or RPB_4531 or RPB_1297 or RPB_1541 or RPB_1548 or RPB_2064 or MetaCyc_GHF1_864_MONOMER or MetaCyc_GHF1_4589_MONOMER.
- H(+) + NADH(2-) + 2-oxoglutarate + L-glutamine zwitterion <-> NAD(+) + 2 L-glutamate in the intracellular. L-glutamate:NAD+ oxidoreductase (transaminating) (EC 1.4.1.14), encoded by RPB_0850 or RPB_4530 or RPB_4531 or RPB_1297 or RPB_1541 or RPB_1548 or RPB_2064 or MetaCyc_GHF1_864_MONOMER.
- H2O + NAD(+) + L-glutamate <-> H(+) + NADH(2-) + NH4(+) + 2-oxoglutarate in the intracellular. L-glutamate:NAD+ oxidoreductase (deaminating) (EC 1.4.1.2, 1.4.1.3, 1.4.1.4), encoded by RPB_0850 or RPB_1297 or RPB_4530 or RPB_4531.
- H2O + NADP(+) + L-glutamate <-> H(+) + NH4(+) + 2-oxoglutarate + NADPH in the intracellular. L-Glutamate:NADP+ oxidoreductase (deaminating) (EC 1.4.1.13, 1.4.1.2, 1.4.1.3, 1.4.1.4), encoded by RPB_0850 or RPB_1297 or RPB_4530 or RPB_4531 or MetaCyc_GHF1_864_MONOMER or MetaCyc_GHF1_4589_MONOMER.
- 2 H(+) + 2 reduced ferredoxin + 2-oxoglutarate + L-glutamine zwitterion <-> 2 oxidized ferredoxin + 2 L-glutamate in the intracellular. L-glutamate:ferredoxin oxidoreductase (transaminating) (EC 1.4.7.1), encoded by MetaCyc_GHF1_864_MONOMER or MetaCyc_GHF1_1154_MONOMER or MetaCyc_GHF1_4590_MONOMER.
- 7 H(+) + nitrite + 6 reduced ferredoxin <-> NH4(+) + 6 oxidized ferredoxin + 2 H2O in the intracellular. Ammonia:ferredoxin oxidoreductase (EC 1.7.7.1), encoded by RPB_1754 or RPB_1755 or MetaCyc_GHF1_1774_MONOMER.
- 8 H(+) + 8 reduced ferredoxin + 16 H2O + 16 ATP + dinitrogen <-> 2 NH4(+) + 8 oxidized ferredoxin + 16 ADP + 16 phosphate + H2 in the intracellular. reduced ferredoxin:dinitrogen oxidoreductase (ATP-hydrolysing) (EC 1.18.6.1), encoded by RPB_0969 or RPB_0970 or RPB_0971 or RPB_0983 or RPB_3173 or MetaCyc_GHF1_984_MONOMER or MetaCyc_GHF1_985_MONOMER or MetaCyc_GHF1_986_MONOMER or MetaCyc_GHF1_987_MONOMER or MetaCyc_GHF1_988_MONOMER or MetaCyc_GHF1_4027_MONOMER or MetaCyc_GHF1_4050_MONOMER.
- nitrite + 2 oxidized ferredoxin + H2O <-> 2 reduced ferredoxin + nitrate in the intracellular. nitrite:ferredoxin oxidoreductase (EC 1.7.7.2), encoded by RPB_1752.
- nitrite + H2O + an oxidized electron acceptor <-> nitrate + AH2 in the intracellular. nitrite:acceptor oxidoreductase (EC 1.7.99.4), encoded by RPB_1752.
- H(+) + NADH(2-) + nitrate <-> nitrite + H2O + NAD(+) in the intracellular. nitrite:NAD+ oxidoreductase (EC 1.17.3.2, 1.7.1.1, 1.7.1.2), encoded by RPB_1752.
- 5 H(+) + 3 NADH(2-) + nitrite <-> NH4(+) + 2 H2O + 3 NAD(+) in the intracellular. NIRBD-RXN.c (EC 1.6.6.-, 1.7.1.4), encoded by RPB_1755 or RPB_1754.
- formamide + H2O <-> NH4(+) + formate in the intracellular. Formamide amidohydrolase (EC 3.5.1.49), encoded by RPB_1257 or MetaCyc_GHF1_1275_MONOMER.
- 5 H(+) + nitrite + 3 NADPH <-> NH4(+) + 2 H2O + 3 NADP(+) in the intracellular. Nitrite reductase (NAD(P)H) (EC 1.7.1.4), encoded by RPB_1755 or RPB_1754.
- H(+) + nitrate + NADPH <-> nitrite + H2O + NADP(+) in the intracellular. nitrite:NADP+ oxidoreductase (EC 1.7.1.1, 1.7.1.2, 1.7.1.3), encoded by RPB_1752.
- H(+) + nitrite + H2O + flavin mononucleotide + acetaldehyde <-> FMNH2 + nitroethane + dioxygen in the intracellular. ethylnitronate:oxygen 2-oxidoreductase (nitrite-forming) (EC 1.13.12.16), encoded by RPB_0866 or RPB_2433 or RPB_3433.
- 6 H(+) + nitrite + 6 ferrocytochrome c <-> NH4(+) + 2 H2O + 6 ferricytochrome c in the intracellular. ammonia:ferricytochrome-c oxidoreductase (EC 1.7.2.2), encoded by RPB_1754 or RPB_1755.
- H2O + 2 ferricytochrome c + dinitrogen <-> 2 H(+) + 2 ferrocytochrome c + dinitrogen oxide in the intracellular. nitrogen:ferricytochrome-c oxidoreductase (N2O-forming) (EC 1.7.2.4), encoded by RPB_3142.
- H2O + ATP + 6 a reduced flavodoxin + dinitrogen <-> 2 NH4(+) + 6 an oxidized flavodoxin + ADP + phosphate in the intracellular. Reduced flavodoxin:dinitrogen oxidoreductase (ATP-hydrolysing) (EC 1.19.6.1), encoded by RPB_3173 or RPB_0969 or RPB_0970 or RPB_0971 or RPB_0983.
- 2 H(+) + carbamate <-> CO(2) + NH4(+) in the intracellular. carbamate hydro-lyase (EC 3.5.1.110, 4.2.1.104), no gene assigned.
- H(+) + bicarbonate <-> CO(2) + H2O in the intracellular. carbonate hydro-lyase (carbon-dioxide-forming) (EC 1.6.5.4, 4.2.1.1), encoded by RPB_0340 or RPB_4620 or RPB_4625 or MetaCyc_GHF1_346_MONOMER or MetaCyc_GHF1_4684_MONOMER.
- H(+) + CO(2) + carbamate <-> H(+) + isocyanic acid + bicarbonate in the intracellular. Cyanate C-N-lyase (EC 4.2.1.104), encoded by RPB_2057.
- 2 H2O + a nitrile <-> NH4(+) + fatty acid anion in the intracellular. Nitrile aminohydrolase (EC 3.5.5.1, 3.5.5.2, 3.5.5.5, 3.5.5.7), encoded by MetaCyc_GHF1_24_MONOMER or MetaCyc_GHF1_951_MONOMER.

Genes: RPB_0850, RPB_4530, RPB_4531, RPB_1297, RPB_1541, RPB_1548, RPB_2064, MetaCyc_GHF1_864_MONOMER, MetaCyc_GHF1_4589_MONOMER, RPB_1135, RPB_1405, RPB_2269, RPB_2558, RPB_1403, MetaCyc_GHF1_1153_MONOMER, MetaCyc_GHF1_1423_MONOMER, MetaCyc_GHF1_2298_MONOMER, MetaCyc_GHF1_2589_MONOMER, RPB_1257, MetaCyc_GHF1_1275_MONOMER, RPB_1752, RPB_0866, RPB_2433, RPB_3433, RPB_1755, RPB_1754, MetaCyc_GHF1_1774_MONOMER, RPB_0969, RPB_0970, RPB_0971, RPB_0983, RPB_3173, MetaCyc_GHF1_984_MONOMER, MetaCyc_GHF1_985_MONOMER, MetaCyc_GHF1_986_MONOMER, MetaCyc_GHF1_987_MONOMER, MetaCyc_GHF1_988_MONOMER, MetaCyc_GHF1_4027_MONOMER, MetaCyc_GHF1_4050_MONOMER, RPB_3142, RPB_0340, RPB_4620, RPB_4625, MetaCyc_GHF1_346_MONOMER, MetaCyc_GHF1_4684_MONOMER, RPB_2057, MetaCyc_GHF1_24_MONOMER, MetaCyc_GHF1_951_MONOMER, MetaCyc_GHF1_1154_MONOMER, MetaCyc_GHF1_4590_MONOMER

Subsystem: Nitrogen metabolism